Amino Acid Metabolism in Achromobacter xylosoxidans
Subsystem of Achromobacter xylosoxidans GCF_001541435.1 (cristalzucsd/Achromobacter_xylosoxidans), a genome-scale metabolic model of Achromobacter xylosoxidans. It holds 4 reactions.
The model file names no subsystems; reactions are grouped by the subsystem or pathway that their identifiers have in BiGG, VMH, KEGG or MetaCyc, so a group may be only a fragment of its pathway.

1. Aminopeptidase (AMPEP8)
   H2O + Gly glu L <=> L-Glutamate + Glycine  (cytoplasm)

2. Aminopeptidase (AMPEP12)
   H2O + Gly asn L <=> Glycine + L-Asparagine  (cytoplasm)

3. Aminopeptidase (AMPEP11)
   H2O + Gly pro L => Glycine + L-Proline  (cytoplasm)

4. Aminopeptidase (AMPEP13)
   H2O + Ala L asp L <=> L-Aspartate + L-Alanine  (cytoplasm)